Folate biosynthesis in Helicobacter pylori UM032
Subsystem of 1311573.5 (emmamglass/Bacterial_Pathogens_GENRE_Database), a genome-scale metabolic model of Helicobacter pylori UM032. It holds 19 reactions and 16 genes.
The model file names no subsystems; reactions are grouped by the subsystem or pathway that their identifiers have in BiGG, VMH, KEGG or MetaCyc, so a group may be only a fragment of its pathway.
The model names genes by KEGG entries, such as hpyr:K747_04135. These are probably homologs, not this organism's own genes.

1. 7-Aminomethyl-7-Carbaguanine:Nadp+ Oxidoreductase (rxn07436_c), EC 1.7.1.13
   2 NADP + Base Q <-> 7-Cyano-7-deazaguanine + 2 NADPH + 3 H+  (cytosol)
   Genes: hpyr:K747_04135

2. 7-carboxy-7-carbaguanine:ammonia ligase (ADP-forming) (rxn16824_c), EC 6.3.4.20
   2-amino-4-oxo-4,7-dihydro-3H-pyrrolo[2,3-d]pyrimidine-5-carboxylate + ATP + NH3 -> H2O + ADP + Phosphate + H+ + 7-Cyano-7-deazaguanine  (cytosol)
   Genes: hpyr:K747_07280

3. Molybdenum Cofactor Biosynthesis Protein 1 (rxn24829_c), EC 4.1.99.18
   H2O + GTP -> 8-amino-2,12,12-trihydroxy-4,4a,5a,6,9,10,11,11a,12,12a-decahydro-[1,3,2]dioxaphosphinino[4',5':5,6]pyrano[3,2-g]pteridine 2-oxide + PPi + H+  (cytosol)
   Genes: tpe:Tpen_0597 or heb:U063_1073 or hpyl:HPOK310_0576

4. Gtp 8,9-Hydrolase (rxn00302_c), EC 3.5.4.16
   H2O + GTP -> Formamidopyrimidine nucleoside triphosphate + H+  (cytosol)
   Genes: wsu:WS2117 or hpyr:K747_06120 or hpyr:K747_06285

5. Formamidopyrimidine Nucleoside Triphosphate Amidohydrolase (rxn03419_c), EC 3.5.4.16
   H2O + Formamidopyrimidine nucleoside triphosphate <-> 2,5-Diaminopyrimidine nucleoside triphosphate + Formate + H+  (cytosol)
   Genes: wsu:WS2117 or hpyr:K747_06120 or hpyr:K747_06285

6. 2,5-Diaminopyrimidine Nucleoside Triphosphate Mutase (rxn03421_c), EC 3.5.4.16
   2,5-Diaminopyrimidine nucleoside triphosphate <-> 2,5-Diamino-6-(5'-triphosphoryl-3',4'-trihydroxy-2'-oxopentyl)- amino-4-oxopyrimidine  (cytosol)
   Genes: wsu:WS2117 or hpyr:K747_06120 or hpyr:K747_06285

7. 2-Amino-4-Hydroxy-6-(Erythro-1,2,3-Trihydroxypropyl) Dihydropteridine Triphosphate Hydrolase (rxn03174_c), EC 3.5.4.16
   2,5-Diamino-6-(5'-triphosphoryl-3',4'-trihydroxy-2'-oxopentyl)- amino-4-oxopyrimidine -> H2O + 7,8-Dihydroneopterin 3'-triphosphate  (cytosol)
   Genes: wsu:WS2117 or hpyr:K747_06120 or hpyr:K747_06285

8. 2-Amino-4-Hydroxy-6-(Erythro-1,2,3-Trihydroxypropyl) Dihydropteridine Triphosphate Lyase (rxn02986_c), EC 4.2.3.12
   7,8-Dihydroneopterin 3'-triphosphate <-> Triphosphate + 6-Pyruvoyltetrahydropterin  (cytosol)
   Genes: hpye:HPOKI154_00385 or hpyr:K747_06265

9. 7,8-Dihydroneopterin 3'-Triphosphate Acetaldehyde-Lyase (6-Carboxy-5,6,7,8-Tetrahydropterin And Triphosphate-Forming) (rxn16806_c), EC 4.1.2.50
   H2O + 7,8-Dihydroneopterin 3'-triphosphate <-> 2-amino-4-oxo-3,4,5,6,7,8-hexahydropteridine-6-carboxylate + H+ + Acetaldehyde + Triphosphate  (cytosol)
   Genes: hpye:HPOKI154_00385 or hpyr:K747_06265

10. Dihydroneopterin triphosphate pyrophosphatase (rxn03173_c), EC 3.6.1.-, 3.6.1.67
   H2O + 7,8-Dihydroneopterin 3'-triphosphate -> Dihydroneopterin phosphate + PPi + H+  (cytosol)
   Genes: rev:HUE57_15185

11. Dihydroneopterin Aldolase (rxn30368_c), EC 4.1.2.25
   Dihydroneopterin <-> Glycolaldehyde + 6-hydroxymethyl dihydropterin  (cytosol)
   Genes: hpyr:K747_03620

12. 2-Amino-4-hydroxy-6-hydroxymethyl-7,8-dihydropteridine:4- (rxn30369_c), EC 2.5.1.15
   6-hydroxymethyl dihydropterin + ABEE <-> H2O + Dihydropteroate  (cytosol)
   Genes: hpyr:K747_04865

13. 7,8-dihydrofolate synthetase (rxn19488_c), EC 6.3.2.12, 6.3.2.17
   ATP + L-Glutamate + Dihydropteroate -> Dihydrofolate + ADP + Phosphate + H+  (cytosol)
   Genes: hpyr:K747_08315

14. 2-amino-4-hydroxy-6-hydroxymethyldihydropteridine diphosphokinase (rxn30396_c), EC 2.7.6.3
   ATP + 6-hydroxymethyl dihydropterin <-> AMP + 2 H+ + 2-Amino-4-hydroxy-6-hydroxymethyl-7-8-dihydropteridinediphosphate  (cytosol)
   Genes: hpyr:K747_12175

15. (2-amino-4-hydroxy-7,8-dihydropteridin-6-yl)methyl-diphosphate:4-aminobenzoate 2-amino-4-hydroxydihydropteridine-6-methenyltransferase (rxn30380_c), EC 2.5.1.15
   ABEE + 2-Amino-4-hydroxy-6-hydroxymethyl-7-8-dihydropteridinediphosphate -> Dihydropteroate + PPi  (cytosol)
   Genes: hpyr:K747_04865

16. Aminodeoxychorismate Synthase (rxn20499_c), EC 2.6.1.85
   L-Glutamine + Chorismate <-> ADC + L-Glutamate  (cytosol)
   Genes: hpyr:K747_12275

17. Folylpolyglutamate synthase (rxn30129_c), EC 6.3.2.17
   ATP + L-Glutamate + Tetrahydrofolate <-> THF-L-glutamate + ADP + Phosphate + H+  (cytosol)
   Genes: hpyr:K747_08315

18. Tetrahydrofolyl-[Glu](n):L-glutamate gamma-ligase (ADP-forming) (rxn15454_c), EC 6.3.2.17
   ATP + L-Glutamate <-> ADP + Phosphate + THF-L-glutamate  (cytosol)
   Genes: hpyr:K747_08315

19. Aminodeoxychorismate Lyase (rxn19071_c), EC 4.1.3.38
   ADC -> Pyruvate + H+ + ABEE  (cytosol)
   Genes: hpyr:K747_12275

Genes: hpyr:K747_04135, hpyr:K747_07280, hpye:HPOKI154_00385, hpyr:K747_06265, rev:HUE57_15185, tpe:Tpen_0597, heb:U063_1073, hpyl:HPOK310_0576, wsu:WS2117, hpyr:K747_06120, hpyr:K747_06285, hpyr:K747_04865, hpyr:K747_03620, hpyr:K747_08315, hpyr:K747_12275, hpyr:K747_12175